Vitamin B6 metabolism in an organism or community that the file does not name
Subsystem of Prevotella ruminicola (mohammadrezazargar/cowmunity1.0), a genome-scale metabolic model of an organism or community that the file does not name. It holds 7 reactions and 4 genes.
The model file names no subsystems; reactions are grouped by the subsystem or pathway that their identifiers have in BiGG, VMH, KEGG or MetaCyc, so a group may be only a fragment of its pathway.

reaction | equation | compartment | EC | gene rule | PMID
ATP:pyridoxal 5'-phosphotransferase | ATP + Pyridoxal <=> ADP + Pyridoxal phosphate + H+ | cytosol_0 | 2.7.1.35 | fig|81582.3.peg.181 | -
D-erythrose 4-phosphate:NAD+ oxidoreductase | H2O + NAD + D-Erythrose4-phosphate => NADH + 2 H+ + 4-Phosphoerythronate | cytosol_0 | 1.2.1.72 | fig|81582.3.peg.2373 | -
ATP pyridoxine 5 phosphotransferase | ATP + Pyridoxol <=> ADP + H+ + Pyridoxine phosphate | cytosol_0 | 2.7.1.-, 2.7.1.35 | fig|81582.3.peg.181 | -
ATP:pyridoxal 5'-phosphotransferase | ATP + PM <=> ADP + H+ + Pyridoxamine phosphate | cytosol_0 | 2.7.1.35 | fig|81582.3.peg.181 | -
O-Phospho-4-hydroxy-L-threonine:2-oxoglutarate aminotransferase | 2-Oxoglutarate + 4-(Phosphonooxy)-threonine <=> L-Glutamate + 2-Oxo-3-hydroxy-4-phosphobutanoate | cytosol_0 | 2.6.1.52 | fig|81582.3.peg.1932 | -
O-Phospho-4-hydroxy-L-threonine phospho-lyase (adding water) | H2O + 4-(Phosphonooxy)-threonine => Phosphate + 4-Hydroxy-L-threonine | cytosol_0 | 4.2.3.1 | fig|81582.3.peg.1729 | -
Pyridoxal 5 phosphate synthase | L-Glutamine + Glyceraldehyde3-phosphate + D-Ribulose5-phosphate => 3 H2O + Phosphate + Pyridoxal phosphate + L-Glutamate + H+ | cytosol_0 | - | unknown gene | -

Genes: fig|81582.3.peg.181, fig|81582.3.peg.2373, fig|81582.3.peg.1932, fig|81582.3.peg.1729